Primary bile acid biosynthesis in Lacticaseibacillus paracasei
Subsystem of Lactobacillus paracasei strain 525_LPAR (Tjmoutinho/Lactobacillus), a genome-scale metabolic model of Lacticaseibacillus paracasei. It holds 6 reactions and 2 genes.
The model file names no subsystems; reactions are grouped by the subsystem or pathway that their identifiers have in BiGG, VMH, KEGG or MetaCyc, so a group may be only a fragment of its pathway.

1. chenodeoxycholoyltaurine amidohydrolase, EC 3.5.1.24, 3.5.1.74
   H2O + Taurochenodeoxycholate <-> Taurine + Chenodiol  (cytosol)
   Genes: 1597_._26_._peg_._1138

2. Taurocholate amidohydrolase, EC 3.5.1.24
   H2O + Taurocholate <-> Taurine + Cholate  (cytosol)
   Genes: 1597_._26_._peg_._1138

3. Glycocholate amidohydrolase, EC 3.5.1.24
   H2O + Glycocholate <-> Glycine + Cholate  (cytosol)
   Genes: 1597_._26_._peg_._1138

4. Glycochenodeoxycholate amidohydrolase, EC 3.5.1.24
   H2O + Glycochenodeoxycholate <-> Glycine + Chenodiol  (cytosol)
   Genes: 1597_._26_._peg_._1138

5. 3alpha,7alpha,12alpha-trihydroxy-5beta-cholanoyl-CoA:propanoyl-CoA C-acyltransferase, EC 2.3.1.176
   Propionyl-CoA + Choloyl-CoA <-> CoA + 3alpha,7alpha,12alpha-Trihydroxy-5beta-24-oxocholestanoyl-CoA  (cytosol)
   Genes: 1597_._26_._peg_._1205

6. Propanoyl-CoA:acetyl-CoA C-acyltransferase, EC 2.3.1.176
   Propionyl-CoA + Chenodeoxycholoyl-CoA <-> CoA + 3alpha,7alpha-Dihydroxy-5beta-24-oxocholestanoyl-CoA  (cytosol)
   Genes: 1597_._26_._peg_._1205